A KEGG organism pathway
Organism: Vigna radiata (mung bean) (Eukaryotes > Plants > Eudicots > Pea family) (part 3 of 13)
The steps and any description are KEGG's general ones. This genome's genes are matched to them by orthology.

[Reaction sequence 16 (genes listed for only part of it)]
Step 4: 5'-Methylthioadenosine <=> 5-Methylthio-D-ribose. 5'-Methylthioadenosine + H2O <=> Adenine + 5-Methylthio-D-ribose (R01401, EC 3.2.2.16). Catalysed by 5'-methylthioadenosine nucleosidase: 106759877.
Step 5: 5-Methylthio-D-ribose <=> S-Methyl-5-thio-D-ribose 1-phosphate. ATP + 5-Methylthio-D-ribose <=> ADP + S-Methyl-5-thio-D-ribose 1-phosphate (R04143, EC 2.7.1.100). Catalysed by 5-methylthioribose kinase: 106769721, 106776930.
Step 6: S-Methyl-5-thio-D-ribose 1-phosphate <=> S-Methyl-5-thio-D-ribulose 1-phosphate (R04420, EC 5.3.1.23). Catalysed by methylthioribose-1-phosphate isomerase: 106759663.
Step 7: S-Methyl-5-thio-D-ribulose 1-phosphate <=> 2,3-Diketo-5-methylthiopentyl-1-phosphate. S-Methyl-5-thio-D-ribulose 1-phosphate <=> 2,3-Diketo-5-methylthiopentyl-1-phosphate + H2O (R07392, EC 4.2.1.109). Catalysed by methylthioribulose 1-phosphate dehydratase / enolase-phosphatase E1: 106755004.
Step 8: 2,3-Diketo-5-methylthiopentyl-1-phosphate <=> 2-Hydroxy-3-keto-5-methylthiopentenyl-1-phosphate. Reaction R07393. No gene is listed for this step.
Step 9: 2-Hydroxy-3-keto-5-methylthiopentenyl-1-phosphate <=> 1,2-Dihydroxy-5-(methylthio)pent-1-en-3-one. Reaction R07394. No gene is listed for this step.
Alternative to steps 8-9: 2,3-Diketo-5-methylthiopentyl-1-phosphate <=> 1,2-Dihydroxy-5-(methylthio)pent-1-en-3-one. 2,3-Diketo-5-methylthiopentyl-1-phosphate + H2O <=> 1,2-Dihydroxy-5-(methylthio)pent-1-en-3-one + Orthophosphate (R07395, EC 3.1.3.77). Catalysed by methylthioribulose 1-phosphate dehydratase / enolase-phosphatase E1: 106755004.
Step 10: 1,2-Dihydroxy-5-(methylthio)pent-1-en-3-one <=> 4-Methylthio-2-oxobutanoic acid. 1,2-Dihydroxy-5-(methylthio)pent-1-en-3-one + Oxygen <=> 4-Methylthio-2-oxobutanoic acid + Formate (R07364, EC 1.13.11.54). Catalysed by 1,2-dihydroxy-3-keto-5-methylthiopentene dioxygenase: 106769678, 106772032.
Step 11: 4-Methylthio-2-oxobutanoic acid => L-Methionine. 4-Methylthio-2-oxobutanoic acid + L-Glutamate <=> L-Methionine + 2-Oxoglutarate (R07396, EC 2.6.1.5). Catalysed by tyrosine aminotransferase: 106754273, 106775828. Alternatively: L-Glutamine + 4-Methylthio-2-oxobutanoic acid <=> 2-Oxoglutaramate + L-Methionine (R12507, EC 2.6.1.117). Catalysed by L-glutamine---4-(methylsulfanyl)-2-oxobutanoate aminotransferase: 106760348, 106760349, 106762775.

[Reaction sequence 17]
Step 1: L-Glutamate <=> L-Glutamyl-tRNA(Glu). tRNA(Glu) + L-Glutamate + ATP <=> L-Glutamyl-tRNA(Glu) + Diphosphate + AMP (R05578, EC 6.1.1.17). Catalysed by glutamyl-tRNA synthetase: 106772540, 106774324.
Step 2: L-Glutamyl-tRNA(Glu) <=> (S)-4-Amino-5-oxopentanoate. L-Glutamyl-tRNA(Glu) + NADPH + H+ <=> (S)-4-Amino-5-oxopentanoate + tRNA(Glu) + NADP+ (R04109, EC 1.2.1.70). Catalysed by glutamyl-tRNA reductase: 106762568, 106765024, 106765505.
Step 3: (S)-4-Amino-5-oxopentanoate <=> 5-Aminolevulinate. 5-Aminolevulinate <=> (S)-4-Amino-5-oxopentanoate (R02272, EC 5.4.3.8). Catalysed by glutamate-1-semialdehyde 2,1-aminomutase: 106762660.
Step 4: 5-Aminolevulinate <=> Porphobilinogen. 2 5-Aminolevulinate <=> Porphobilinogen + 2 H2O (R00036, EC 4.2.1.24). Catalysed by porphobilinogen synthase: 106761889.
Step 5: Porphobilinogen <=> Hydroxymethylbilane. 4 Porphobilinogen + H2O <=> Hydroxymethylbilane + 4 Ammonia (R00084, EC 2.5.1.61). Catalysed by hydroxymethylbilane synthase: 106778066.
Step 6: Hydroxymethylbilane <=> Uroporphyrinogen III. Hydroxymethylbilane <=> Uroporphyrinogen III + H2O (R03165, EC 4.2.1.75). Catalysed by uroporphyrinogen-III synthase: 106762702.
Step 7: Uroporphyrinogen III <=> Coproporphyrinogen III. Uroporphyrinogen III <=> Coproporphyrinogen III + 4 CO2 (R03197, EC 4.1.1.37). Catalysed by uroporphyrinogen decarboxylase: 106756601, 106778141.
Step 8: Coproporphyrinogen III <=> Protoporphyrinogen IX. Coproporphyrinogen III + Oxygen <=> Protoporphyrinogen IX + 2 CO2 + 2 H2O (R03220, EC 1.3.3.3). Catalysed by coproporphyrinogen III oxidase: 106764977.
Step 9: Protoporphyrinogen IX <=> Protoporphyrin. Protoporphyrinogen IX + 3 Oxygen <=> Protoporphyrin + 3 Hydrogen peroxide (R03222, EC 1.3.3.4). Catalysed by protoporphyrinogen/coproporphyrinogen III oxidase: 106753960, 106754828.
Step 10: Protoporphyrin <=> Heme. Protoporphyrin + Fe2+ <=> Heme + 2 H+ (R00310, EC 4.98.1.1). Catalysed by protoporphyrin/coproporphyrin ferrochelatase: 106752752, 106755984, 106769019.

[Reaction sequence 18 (genes listed for only part of it)]
Step 1: Chorismate <=> Isochorismate (R01717, EC 5.4.4.2). Catalysed by menaquinone-specific isochorismate synthase: 106753471; isochorismate synthase / 2-succinyl-5-enolpyruvyl-6-hydroxy-3-cyclohexene-1-carboxylate synthase / 2-succinyl-6-hydroxy-2,4-cyclohexadiene-1-carboxylate synthase / o-succinylbenzoate synthase: 106761862.
Step 2: Isochorismate <=> 2-Succinyl-5-enolpyruvyl-6-hydroxy-3-cyclohexene-1-carboxylate. Isochorismate + 2-Oxoglutarate <=> 2-Succinyl-5-enolpyruvyl-6-hydroxy-3-cyclohexene-1-carboxylate + CO2 (R08165, EC 2.2.1.9). Catalysed by isochorismate synthase / 2-succinyl-5-enolpyruvyl-6-hydroxy-3-cyclohexene-1-carboxylate synthase / 2-succinyl-6-hydroxy-2,4-cyclohexadiene-1-carboxylate synthase / o-succinylbenzoate synthase: 106761862.
Step 3: 2-Succinyl-5-enolpyruvyl-6-hydroxy-3-cyclohexene-1-carboxylate <=> (1R,6R)-6-Hydroxy-2-succinylcyclohexa-2,4-diene-1-carboxylate. 2-Succinyl-5-enolpyruvyl-6-hydroxy-3-cyclohexene-1-carboxylate <=> (1R,6R)-6-Hydroxy-2-succinylcyclohexa-2,4-diene-1-carboxylate + Pyruvate (R08166, EC 4.2.99.20). Catalysed by isochorismate synthase / 2-succinyl-5-enolpyruvyl-6-hydroxy-3-cyclohexene-1-carboxylate synthase / 2-succinyl-6-hydroxy-2,4-cyclohexadiene-1-carboxylate synthase / o-succinylbenzoate synthase: 106761862.
Step 4: (1R,6R)-6-Hydroxy-2-succinylcyclohexa-2,4-diene-1-carboxylate <=> 2-Succinylbenzoate. 2-Succinylbenzoate + H2O <=> (1R,6R)-6-Hydroxy-2-succinylcyclohexa-2,4-diene-1-carboxylate (R04031, EC 4.2.1.113). Catalysed by isochorismate synthase / 2-succinyl-5-enolpyruvyl-6-hydroxy-3-cyclohexene-1-carboxylate synthase / 2-succinyl-6-hydroxy-2,4-cyclohexadiene-1-carboxylate synthase / o-succinylbenzoate synthase: 106761862.
Step 5: 2-Succinylbenzoate <=> 2-Succinylbenzoyl-CoA. ATP + 2-Succinylbenzoate + CoA <=> AMP + Diphosphate + 2-Succinylbenzoyl-CoA (R04030, EC 6.2.1.26). Catalysed by o-succinylbenzoate---CoA ligase: 106776011.
Step 6: 2-Succinylbenzoyl-CoA <=> 1,4-Dihydroxy-2-naphthoyl-CoA. 2-Succinylbenzoyl-CoA <=> 1,4-Dihydroxy-2-naphthoyl-CoA + H2O (R07263, EC 4.1.3.36). Catalysed by naphthoate synthase: 106780774.
Step 7: 1,4-Dihydroxy-2-naphthoyl-CoA <=> 1,4-Dihydroxy-2-naphthoate. 1,4-Dihydroxy-2-naphthoyl-CoA + H2O <=> 1,4-Dihydroxy-2-naphthoate + CoA (R07262, EC 3.1.2.28). Catalysed by 1,4-dihydroxy-2-naphthoyl-CoA hydrolase: 106753762, 106758875, 106778343.
Step 8: 1,4-Dihydroxy-2-naphthoate <=> 2-Carboxy-1,4-naphthoquinone. Reaction R12254. No gene is listed for this step.
Step 9: 2-Carboxy-1,4-naphthoquinone + Phytyl diphosphate <=> 2-Phytyl-1,4-naphthoquinone. Phytyl diphosphate + 2-Carboxy-1,4-naphthoquinone <=> 2-Phytyl-1,4-naphthoquinone + Diphosphate + CO2 (R12255, EC 2.5.1.130). Catalysed by 2-carboxy-1,4-naphthoquinone phytyltransferase: 106773008.
Step 10: 2-Phytyl-1,4-naphthoquinone <=> Demethylphylloquinol. 2-Phytyl-1,4-naphthoquinone + NADPH + H+ <=> Demethylphylloquinol + NADP+ (R11061, EC 1.6.5.12). Catalysed by demethylphylloquinone reductase: 106769327.
Step 11: Demethylphylloquinol <=> Phylloquinol. Demethylphylloquinol + S-Adenosyl-L-methionine <=> Phylloquinol + S-Adenosyl-L-homocysteine (R04994, EC 2.1.1.329). Catalysed by demethylphylloquinol methyltransferase: 106776995.

[Reaction sequence 19]
Step 1: GTP <=> 2,5-Diamino-6-(5-phospho-D-ribosylamino)pyrimidin-4(3H)-one. GTP + 4 H2O <=> Formate + 2,5-Diamino-6-(5-phospho-D-ribosylamino)pyrimidin-4(3H)-one + 2 Orthophosphate (R00425, EC 3.5.4.25). Catalysed by 3,4-dihydroxy 2-butanone 4-phosphate synthase / GTP cyclohydrolase II: 106758172, 106774300, 106776284.
Step 2: 2,5-Diamino-6-(5-phospho-D-ribosylamino)pyrimidin-4(3H)-one <=> 5-Amino-6-(5'-phosphoribosylamino)uracil. 2,5-Diamino-6-(5-phospho-D-ribosylamino)pyrimidin-4(3H)-one + H2O <=> 5-Amino-6-(5'-phosphoribosylamino)uracil + Ammonia (R03459, EC 3.5.4.26). Catalysed by diaminohydroxyphosphoribosylaminopyrimidine deaminase / 5-amino-6-(5-phosphoribosylamino)uracil reductase: 106756359, 106758103, 106773009.
Step 3: 5-Amino-6-(5'-phosphoribosylamino)uracil <=> 5-Amino-6-(5'-phospho-D-ribitylamino)uracil. 5-Amino-6-(5'-phospho-D-ribitylamino)uracil + NADP+ <=> 5-Amino-6-(5'-phosphoribosylamino)uracil + NADPH + H+ (R03458, EC 1.1.1.193). Catalysed by diaminohydroxyphosphoribosylaminopyrimidine deaminase / 5-amino-6-(5-phosphoribosylamino)uracil reductase: 106756359, 106758103, 106773009.
Step 4: 5-Amino-6-(5'-phospho-D-ribitylamino)uracil <=> 5-Amino-6-(1-D-ribitylamino)uracil. 5-Amino-6-(5'-phospho-D-ribitylamino)uracil + H2O <=> 5-Amino-6-(1-D-ribitylamino)uracil + Orthophosphate (R07280, EC 3.1.3.104). Catalysed by FMN hydrolase / 5-amino-6-(5-phospho-D-ribitylamino)uracil phosphatase: 106758700; 5-amino-6-(5-phospho-D-ribitylamino)uracil phosphatase: 106765600.
Step 5: New starting compound: D-Ribulose 5-phosphate <=> L-3,4-Dihydroxybutan-2-one 4-phosphate. D-Ribulose 5-phosphate <=> L-3,4-Dihydroxybutan-2-one 4-phosphate + Formate (R07281, EC 4.1.99.12). Catalysed by 3,4-dihydroxy 2-butanone 4-phosphate synthase / GTP cyclohydrolase II: 106758172, 106774300, 106776284.
Step 6: 5-Amino-6-(1-D-ribitylamino)uracil + L-3,4-Dihydroxybutan-2-one 4-phosphate <=> 6,7-Dimethyl-8-(D-ribityl)lumazine. 5-Amino-6-(1-D-ribitylamino)uracil + L-3,4-Dihydroxybutan-2-one 4-phosphate <=> 6,7-Dimethyl-8-(D-ribityl)lumazine + 2 H2O + Orthophosphate (R04457, EC 2.5.1.78). Catalysed by 6,7-dimethyl-8-ribityllumazine synthase: 106765608.
Step 7: 6,7-Dimethyl-8-(D-ribityl)lumazine <=> Riboflavin. 2 6,7-Dimethyl-8-(D-ribityl)lumazine <=> Riboflavin + 5-Amino-6-(1-D-ribitylamino)uracil (R00066, EC 2.5.1.9). Catalysed by riboflavin synthase: 106754429.
Step 8: Riboflavin <=> FMN. ATP + Riboflavin <=> ADP + FMN (R00549, EC 2.7.1.26). Catalysed by riboflavin kinase / FMN hydrolase: 106765822, 106778587.
Step 9: FMN <=> FAD. ATP + FMN <=> Diphosphate + FAD (R00161, EC 2.7.7.2). Catalysed by FAD synthetase: 106771164.

[Reaction sequence 20]
Step 1: L-Leucine <=> 4-Methyl-2-oxopentanoate. L-Leucine + 2-Oxoglutarate <=> 4-Methyl-2-oxopentanoate + L-Glutamate (R01090, EC 2.6.1.42). Catalysed by branched-chain amino acid aminotransferase: 106760801, 106767843, 106768005, 106769117, 106777955.
Step 2: 4-Methyl-2-oxopentanoate + Enzyme N6-(lipoyl)lysine => [Dihydrolipoyllysine-residue (2-methylpropanoyl)transferase] S-(3-methylbutanoyl)dihydrolipoyllysine. 4-Methyl-2-oxopentanoate + Thiamin diphosphate <=> 3-Methyl-1-hydroxybutyl-ThPP + CO2 (R07601, EC 1.2.4.4). Catalysed by 2-oxoisovalerate dehydrogenase E1 component subunit alpha: 106754716, 106778836; 2-oxoisovalerate dehydrogenase E1 component subunit beta: 106754885. Then: 3-Methyl-1-hydroxybutyl-ThPP + Enzyme N6-(lipoyl)lysine <=> [Dihydrolipoyllysine-residue (2-methylpropanoyl)transferase] S-(3-methylbutanoyl)dihydrolipoyllysine + Thiamin diphosphate (R07602, EC 1.2.4.4). Catalysed by 2-oxoisovalerate dehydrogenase E1 component subunit alpha: 106754716, 106778836; 2-oxoisovalerate dehydrogenase E1 component subunit beta: 106754885.
Step 3: [Dihydrolipoyllysine-residue (2-methylpropanoyl)transferase] S-(3-methylbutanoyl)dihydrolipoyllysine <=> 3-Methylbutanoyl-CoA + Enzyme N6-(dihydrolipoyl)lysine. 3-Methylbutanoyl-CoA + Enzyme N6-(dihydrolipoyl)lysine <=> CoA + [Dihydrolipoyllysine-residue (2-methylpropanoyl)transferase] S-(3-methylbutanoyl)dihydrolipoyllysine (R04097, EC 2.3.1.168). Catalysed by 2-oxoisovalerate dehydrogenase E2 component (dihydrolipoyl transacylase): 106768191.
Step 4: Enzyme N6-(dihydrolipoyl)lysine <=> Enzyme N6-(lipoyl)lysine. Reaction R07618 (106760144, 106765435, 106768284), as in step 6 of reaction sequence 7.
Step 5: From the product of step 3: 3-Methylbutanoyl-CoA <=> 3-Methylcrotonyl-CoA. 3-Methylbutanoyl-CoA + FAD <=> 3-Methylcrotonyl-CoA + FADH2 (R04095, EC 1.3.8.4, 1.3.8.7). Catalysed by acyl-CoA dehydrogenase: 106760127; isovaleryl-CoA dehydrogenase: 106756387.
Step 6: 3-Methylcrotonyl-CoA <=> 3-Methylglutaconyl-CoA. ATP + 3-Methylcrotonyl-CoA + HCO3- <=> ADP + Orthophosphate + 3-Methylglutaconyl-CoA (R04138, EC 6.4.1.4). Catalysed by 3-methylcrotonyl-CoA carboxylase alpha subunit: 106772100; 3-methylcrotonyl-CoA carboxylase beta subunit: 106769185, 106780469.
Step 7: 3-Methylglutaconyl-CoA <=> (S)-3-Hydroxy-3-methylglutaryl-CoA. (S)-3-Hydroxy-3-methylglutaryl-CoA <=> 3-Methylglutaconyl-CoA + H2O (R02085, EC 4.2.1.18). Catalysed by methylglutaconyl-CoA hydratase: 106767015.
Step 8: (S)-3-Hydroxy-3-methylglutaryl-CoA <=> Acetoacetate. (S)-3-Hydroxy-3-methylglutaryl-CoA <=> Acetyl-CoA + Acetoacetate (R01360, EC 4.1.3.4). Catalysed by hydroxymethylglutaryl-CoA lyase: 106753954, 106763107, 106768851.

[Reaction sequence 21]
Step 1: 1-Phosphatidyl-D-myo-inositol <=> (GlcNAc)1 (Ino-P)1. UDP-N-acetyl-D-glucosamine + 1-Phosphatidyl-D-myo-inositol <=> UDP + G00143 (R05916, EC 2.4.1.198). Catalysed by phosphatidylinositol N-acetylglucosaminyltransferase subunit A: 106766396; phosphatidylinositol N-acetylglucosaminyltransferase subunit H: 106777333; phosphatidylinositol N-acetylglucosaminyltransferase subunit C: 106756055; phosphatidylinositol N-acetylglucosaminyltransferase subunit Q: 106752578; phosphatidylinositol N-acetylglucosaminyltransferase subunit P: 106752415, 106752418, 106758264, 106760013, 106775514; dolichol phosphate-mannose biosynthesis regulatory protein: 106767186; phosphatidylinositol N-acetylglucosaminyltransferase subunit Y: 106767299.
Step 2: (GlcNAc)1 (Ino-P)1 <=> (GlcN)1 (Ino-P)1. G00143 + H2O <=> G00144 + Acetate (R05917, EC 3.5.1.89). Catalysed by N-acetylglucosaminylphosphatidylinositol deacetylase: 106752828.
Step 3: (GlcN)1 (Ino-P)1 <=> (GlcN)1 (Ino(acyl)-P)1. G00144 + Palmitoyl-CoA <=> G00145 + CoA (R05918, EC 2.3.-.-). Catalysed by glucosaminylphosphatidylinositol acyltransferase: 106755529, 106765001, 106777660.
Step 4: (GlcN)1 (Ino(acyl)-P)1 <=> (GlcN)1 (Ino(acyl)-P)1 (Man)1. Dolichyl phosphate D-mannose + G00145 <=> Dolichyl phosphate + G00146 (R05919, EC 2.4.1.-). Catalysed by GPI mannosyltransferase 1 subunit M: 106778639, 106780709; GPI mannosyltransferase 1 subunit X: 106761158.
Step 5: (GlcN)1 (Ino(acyl)-P)1 (Man)1 <=> (GlcN)1 (Ino(acyl)-P)1 (Man)2. G00146 + Dolichyl phosphate D-mannose <=> G13128 + Dolichyl phosphate (R12350, EC 2.4.1.-). Catalysed by GPI mannosyltransferase 2: 106765586.
Step 6: (GlcN)1 (Ino(acyl)-P)1 (Man)2 <=> (GlcN)1 (Ino(acyl)-P)1 (Man)2 (EtN)1 (P)1. G13128 + Phosphatidylethanolamine <=> G00148 + 1,2-Diacyl-sn-glycerol (R12351, EC 2.7.-.-). Catalysed by GPI ethanolamine phosphate transferase 1: 106759251.
Step 7: (GlcN)1 (Ino(acyl)-P)1 (Man)2 (EtN)1 (P)1 <=> (GlcN)1 (Ino(acyl)-P)1 (Man)3 (EtN)1 (P)1. Dolichyl phosphate D-mannose + G00148 <=> Dolichyl phosphate + G00149 (R05922, EC 2.4.1.-). Catalysed by GPI mannosyltransferase 3: 106768636.
Step 8: (GlcN)1 (Ino(acyl)-P)1 (Man)3 (EtN)1 (P)1 <=> (GlcN)1 (Ino(acyl)-P)1 (Man)3 (EtN)2 (P)2. Phosphatidylethanolamine + G00149 <=> 1,2-Diacyl-sn-glycerol + G13044 (R08107, EC 2.7.-.-). Catalysed by GPI ethanolamine phosphate transferase 2/3 subunit F: 106757086; GPI ethanolamine phosphate transferase 3 subunit O: 106765434.
Step 9: (GlcN)1 (Ino(acyl)-P)1 (Man)3 (EtN)2 (P)2 <=> (GlcN)1 (Ino(acyl)-P)1 (Man)3 (EtN)3 (P)3. Phosphatidylethanolamine + G13044 <=> 1,2-Diacyl-sn-glycerol + G13152 (R12702, EC 2.7.-.-). Catalysed by GPI ethanolamine phosphate transferase 2/3 subunit F: 106757086; ethanolamine phosphate transferase 2 subunit G: 106778008.

[Reaction sequence 22]
Step 1: Oxaloacetate <=> Phosphoenolpyruvate. ATP + Oxaloacetate <=> ADP + Phosphoenolpyruvate + CO2 (R00341, EC 4.1.1.49). Catalysed by phosphoenolpyruvate carboxykinase (ATP): 106777641, 106778711.
Step 2: Phosphoenolpyruvate <=> 2-Phospho-D-glycerate. Reaction R00658 (106757140, 106757892, 106763371, 106765163), as in step 9 of reaction sequence 12.
Step 3: 2-Phospho-D-glycerate <=> 3-Phospho-D-glycerate. Reaction R01518 (106762730, 106767873, 106759444, 106767854, 106769439), as in step 8 of reaction sequence 12.
Step 4: 3-Phospho-D-glycerate <=> 3-Phospho-D-glyceroyl phosphate. Reaction R01512 (106762222, 106762334, 106772619), as in step 7 of reaction sequence 12.
Step 5: 3-Phospho-D-glyceroyl phosphate <=> D-Glyceraldehyde 3-phosphate. Reaction R01061 (106752704, 106752764, 106756453, 106762480, 106766132, 106766733), as in step 6 of reaction sequence 12. Alternatively: Reaction R01063 (106753937, 106762331), as in step 6 of reaction sequence 12.
Step 6: D-Glyceraldehyde 3-phosphate <=> Glycerone phosphate. Reaction R01015 (106758020, 106759537), as in step 5 of reaction sequence 12.
Step 7: Glycerone phosphate + D-Glyceraldehyde 3-phosphate <=> D-Fructose 1,6-bisphosphate. Reaction R01068 (106757953, 106762005, 106764932, 106765223, 106771120, 106772501, 106780539), as in step 4 of reaction sequence 12.
Step 8: D-Fructose 1,6-bisphosphate <=> D-Fructose 6-phosphate. D-Fructose 1,6-bisphosphate + H2O <=> D-Fructose 6-phosphate + Orthophosphate (R00762, EC 3.1.3.11). Catalysed by fructose-1,6-bisphosphatase I: 106754509, 106765747, 106772585, 106772717, 106775484.

[Reaction sequence 23]
Step 1: D-Glyceraldehyde 3-phosphate + Pyruvate <=> 1-Deoxy-D-xylulose 5-phosphate. Pyruvate + D-Glyceraldehyde 3-phosphate <=> 1-Deoxy-D-xylulose 5-phosphate + CO2 (R05636, EC 2.2.1.7). Catalysed by 1-deoxy-D-xylulose-5-phosphate synthase: 106762427, 106765440, 106765732, 106768513, 106769383, 106775981.
Step 2: 1-Deoxy-D-xylulose 5-phosphate <=> 2-C-Methyl-D-erythritol 4-phosphate. 2-C-Methyl-D-erythritol 4-phosphate + NADP+ <=> 1-Deoxy-D-xylulose 5-phosphate + NADPH + H+ (R05688, EC 1.1.1.267). Catalysed by 1-deoxy-D-xylulose-5-phosphate reductoisomerase: 106769052, 106772984.
Step 3: 2-C-Methyl-D-erythritol 4-phosphate <=> 4-(Cytidine 5'-diphospho)-2-C-methyl-D-erythritol. 2-C-Methyl-D-erythritol 4-phosphate + CTP <=> 4-(Cytidine 5'-diphospho)-2-C-methyl-D-erythritol + Diphosphate (R05633, EC 2.7.7.60). Catalysed by 2-C-methyl-D-erythritol 4-phosphate cytidylyltransferase: 106769120.
Step 4: 4-(Cytidine 5'-diphospho)-2-C-methyl-D-erythritol <=> 2-Phospho-4-(cytidine 5'-diphospho)-2-C-methyl-D-erythritol. 4-(Cytidine 5'-diphospho)-2-C-methyl-D-erythritol + ATP <=> 2-Phospho-4-(cytidine 5'-diphospho)-2-C-methyl-D-erythritol + ADP (R05634, EC 2.7.1.148). Catalysed by 4-diphosphocytidyl-2-C-methyl-D-erythritol kinase: 106768187.
Step 5: 2-Phospho-4-(cytidine 5'-diphospho)-2-C-methyl-D-erythritol <=> 2-C-Methyl-D-erythritol 2,4-cyclodiphosphate. 2-Phospho-4-(cytidine 5'-diphospho)-2-C-methyl-D-erythritol <=> 2-C-Methyl-D-erythritol 2,4-cyclodiphosphate + CMP (R05637, EC 4.6.1.12). Catalysed by 2-C-methyl-D-erythritol 2,4-cyclodiphosphate synthase: 106776456.
Step 6: 2-C-Methyl-D-erythritol 2,4-cyclodiphosphate <=> 1-Hydroxy-2-methyl-2-butenyl 4-diphosphate. 2-C-Methyl-D-erythritol 2,4-cyclodiphosphate + 2 Reduced ferredoxin <=> 1-Hydroxy-2-methyl-2-butenyl 4-diphosphate + H2O + 2 Oxidized ferredoxin (R08689, EC 1.17.7.1). Catalysed by (E)-4-hydroxy-3-methylbut-2-enyl-diphosphate synthase: 106759294. Alternatively: 1-Hydroxy-2-methyl-2-butenyl 4-diphosphate + H2O + Oxidized flavodoxin <=> 2-C-Methyl-D-erythritol 2,4-cyclodiphosphate + Reduced flavodoxin (R10859, EC 1.17.7.3). Catalysed by (E)-4-hydroxy-3-methylbut-2-enyl-diphosphate synthase: 106759294.
Step 7: 1-Hydroxy-2-methyl-2-butenyl 4-diphosphate <=> Isopentenyl diphosphate. 1-Hydroxy-2-methyl-2-butenyl 4-diphosphate + 2 Reduced ferredoxin + 2 H+ <=> Isopentenyl diphosphate + 2 Oxidized ferredoxin + H2O (R05884, EC 1.17.7.4). Catalysed by 4-hydroxy-3-methylbut-2-en-1-yl diphosphate reductase: 106756124.
Step 8: Isopentenyl diphosphate <=> Dimethylallyl diphosphate (R01123, EC 5.3.3.2). Catalysed by isopentenyl-diphosphate Delta-isomerase: 106759584.

[Reaction sequence 24]
Step 1: L-Aspartate <=> 4-Phospho-L-aspartate. ATP + L-Aspartate <=> ADP + 4-Phospho-L-aspartate (R00480, EC 2.7.2.4). Catalysed by aspartate kinase: 106773079; bifunctional aspartokinase / homoserine dehydrogenase 1: 106754610, 106778250.
Step 2: 4-Phospho-L-aspartate <=> L-Aspartate 4-semialdehyde. L-Aspartate 4-semialdehyde + Orthophosphate + NADP+ <=> 4-Phospho-L-aspartate + NADPH + H+ (R02291, EC 1.2.1.11). Catalysed by aspartate-semialdehyde dehydrogenase: 106763748.
Step 3: L-Aspartate 4-semialdehyde <=> (2S,4S)-4-Hydroxy-2,3,4,5-tetrahydrodipicolinate. L-Aspartate 4-semialdehyde + Pyruvate <=> (2S,4S)-4-Hydroxy-2,3,4,5-tetrahydrodipicolinate + H2O (R10147, EC 4.3.3.7). Catalysed by 4-hydroxy-tetrahydrodipicolinate synthase: 106753014, 106767755.
Step 4: (2S,4S)-4-Hydroxy-2,3,4,5-tetrahydrodipicolinate <=> 2,3,4,5-Tetrahydrodipicolinate. 2,3,4,5-Tetrahydrodipicolinate + NAD+ + H2O <=> (2S,4S)-4-Hydroxy-2,3,4,5-tetrahydrodipicolinate + NADH + H+ (R04198, EC 1.17.1.8). Catalysed by 4-hydroxy-tetrahydrodipicolinate reductase: 106758627. Alternatively: 2,3,4,5-Tetrahydrodipicolinate + NADP+ + H2O <=> (2S,4S)-4-Hydroxy-2,3,4,5-tetrahydrodipicolinate + NADPH + H+ (R04199, EC 1.17.1.8). Catalysed by 4-hydroxy-tetrahydrodipicolinate reductase: 106758627.
Step 5: 2,3,4,5-Tetrahydrodipicolinate <=> LL-2,6-Diaminoheptanedioate. LL-2,6-Diaminoheptanedioate + 2-Oxoglutarate <=> 2,3,4,5-Tetrahydrodipicolinate + L-Glutamate + H2O (R07613, EC 2.6.1.83). Catalysed by LL-diaminopimelate aminotransferase: 106769459, 106775574.
Step 6: LL-2,6-Diaminoheptanedioate <=> meso-2,6-Diaminoheptanedioate (R02735, EC 5.1.1.7). Catalysed by diaminopimelate epimerase: 106757894.
Step 7: meso-2,6-Diaminoheptanedioate <=> L-Lysine. meso-2,6-Diaminoheptanedioate <=> L-Lysine + CO2 (R00451, EC 4.1.1.20). Catalysed by diaminopimelate decarboxylase: 106757904.

[Reaction sequence 25]
Step 1: ADP <=> dADP. dADP + Thioredoxin disulfide + H2O <=> Thioredoxin + ADP (R02017, EC 1.17.4.1). Catalysed by ribonucleoside-diphosphate reductase subunit M1: 106752721, 106773132; ribonucleoside-diphosphate reductase subunit M2: 106753920, 106757644, 106767353.
Step 2: dADP <=> dATP. ATP + dADP <=> ADP + dATP (R01137, EC 2.7.4.6). Catalysed by nucleoside-diphosphate kinase: 106769159, 106774099, 111242097.
Step 3: New starting compound: GDP <=> dGDP. dGDP + Thioredoxin disulfide + H2O <=> GDP + Thioredoxin (R02019, EC 1.17.4.1). Catalysed by ribonucleoside-diphosphate reductase subunit M1: 106752721, 106773132; ribonucleoside-diphosphate reductase subunit M2: 106753920, 106757644, 106767353.
Step 4: dGDP <=> dGTP. ATP + dGDP <=> ADP + dGTP (R01857, EC 2.7.4.6). Catalysed by nucleoside-diphosphate kinase: 106769159, 106774099, 111242097.
Step 5: New starting compound: CDP <=> dCDP. dCDP + Thioredoxin disulfide + H2O <=> Thioredoxin + CDP (R02024, EC 1.17.4.1). Catalysed by ribonucleoside-diphosphate reductase subunit M1: 106752721, 106773132; ribonucleoside-diphosphate reductase subunit M2: 106753920, 106757644, 106767353.
Step 6: dCDP <=> dCTP. ATP + dCDP <=> ADP + dCTP (R02326, EC 2.7.4.6). Catalysed by nucleoside-diphosphate kinase: 106769159, 106774099, 111242097.
Step 7: New starting compound: UDP <=> dUDP. dUDP + Thioredoxin disulfide + H2O <=> Thioredoxin + UDP (R02018, EC 1.17.4.1). Catalysed by ribonucleoside-diphosphate reductase subunit M1: 106752721, 106773132; ribonucleoside-diphosphate reductase subunit M2: 106753920, 106757644, 106767353.
Step 8: dUDP <=> dUTP. ATP + dUDP <=> ADP + dUTP (R02331, EC 2.7.4.6). Catalysed by nucleoside-diphosphate kinase: 106769159, 106774099, 111242097.

[Reaction sequence 26]
Step 1: D-Fructose 6-phosphate <=> D-Mannose 6-phosphate. D-Mannose 6-phosphate <=> D-Fructose 6-phosphate (R00772, EC 5.3.1.8). Catalysed by mannose-6-phosphate isomerase: 106759217.
Step 2: D-Mannose 6-phosphate <=> D-Mannose 1-phosphate (R01818, EC 5.4.2.8). Catalysed by phosphomannomutase: 106759290.
Step 3: D-Mannose 1-phosphate <=> GDP-mannose. GTP + D-Mannose 1-phosphate <=> Diphosphate + GDP-mannose (R00885, EC 2.7.7.13). Catalysed by mannose-1-phosphate guanylyltransferase: 106757974, 106758575, 106765084, 106770844.
Step 4: GDP-mannose <=> GDP-L-galactose (R00889, EC 5.1.3.18). Catalysed by GDP-D-mannose 3', 5'-epimerase: 106772513, 106776083.
Step 5: GDP-L-galactose <=> beta-L-Galactose 1-phosphate. GDP-L-galactose + D-Mannose 1-phosphate <=> beta-L-Galactose 1-phosphate + GDP-mannose (R07678, EC 2.7.7.69). Catalysed by GDP-L-galactose phosphorylase: 106765047, 106780161.
Step 6: beta-L-Galactose 1-phosphate <=> L-Galactose. beta-L-Galactose 1-phosphate + H2O <=> L-Galactose + Orthophosphate (R07674, EC 3.1.3.93). Catalysed by inositol-phosphate phosphatase / L-galactose 1-phosphate phosphatase: 106766982, 106774484; inositol-phosphate phosphatase / L-galactose 1-phosphate phosphatase / histidinol-phosphatase: 106762079.
Step 7: L-Galactose <=> L-Galactono-1,4-lactone. L-Galactose + NAD+ <=> L-Galactono-1,4-lactone + NADH + H+ (R07675, EC 1.1.1.316). Catalysed by L-galactose dehydrogenase: 106765834.
Step 8: L-Galactono-1,4-lactone <=> Ascorbate. L-Galactono-1,4-lactone + 2 Ferricytochrome c <=> Ascorbate + 2 Ferrocytochrome c + 2 H+ (R00640, EC 1.3.2.3). Catalysed by L-galactono-1,4-lactone dehydrogenase: 106772555.

[Reaction sequence 27 (genes listed for only part of it)]
Step 1: L-Aspartate <=> 4-Phospho-L-aspartate. Reaction R00480 (106773079, 106754610, 106778250), as in step 1 of reaction sequence 24.
Step 2: 4-Phospho-L-aspartate <=> L-Aspartate 4-semialdehyde. Reaction R02291 (106763748), as in step 2 of reaction sequence 24.
Step 3: L-Aspartate 4-semialdehyde <=> L-Homoserine. L-Homoserine + NAD+ <=> L-Aspartate 4-semialdehyde + NADH + H+ (R01773, EC 1.1.1.3). Catalysed by bifunctional aspartokinase / homoserine dehydrogenase 1: 106754610, 106778250. Alternatively: L-Homoserine + NADP+ <=> L-Aspartate 4-semialdehyde + NADPH + H+ (R01775, EC 1.1.1.3). Catalysed by bifunctional aspartokinase / homoserine dehydrogenase 1: 106754610, 106778250.
Step 4: L-Homoserine <=> O-Succinyl-L-homoserine. Reaction R01777. No gene is listed for this step.
Step 5: O-Succinyl-L-homoserine <=> L-Cystathionine. Reaction R03260. No gene is listed for this step.
Step 6: From the product of step 3: L-Homoserine <=> O-Phospho-L-homoserine. ATP + L-Homoserine <=> ADP + O-Phospho-L-homoserine (R01771, EC 2.7.1.39). Catalysed by homoserine kinase: 106758476, 106763853, 111241696.
Step 7: O-Phospho-L-homoserine <=> L-Cystathionine. O-Phospho-L-homoserine + L-Cysteine <=> L-Cystathionine + Orthophosphate (R13363, EC 2.5.1.160). Catalysed by plant cystathionine gamma-synthase: 106759378.
Step 8: L-Cystathionine <=> L-Homocysteine. L-Cystathionine + H2O <=> L-Homocysteine + Ammonia + Pyruvate (R01286, EC 4.4.1.13). Catalysed by cysteine-S-conjugate beta-lyase: 106752579.
Step 9: L-Homocysteine <=> L-Methionine. 5-Methyltetrahydropteroyltri-L-glutamate + L-Homocysteine <=> Tetrahydropteroyltri-L-glutamate + L-Methionine (R04405, EC 2.1.1.14). Catalysed by 5-methyltetrahydropteroyltriglutamate--homocysteine methyltransferase: 106753903, 106772116, 106775874.

[Reaction sequence 28]
Step 1: Geranylgeranyl diphosphate <=> ent-Copalyl diphosphate (R02068, EC 5.5.1.13). Catalysed by ent-copalyl diphosphate synthase: 106757084, 106759618.
Step 2: ent-Copalyl diphosphate <=> ent-Kaurene. ent-Copalyl diphosphate <=> ent-Kaurene + Diphosphate (R05092, EC 4.2.3.19). Catalysed by ent-kaurene synthase: 106760976.
Step 3: ent-Kaurene <=> Kaur-16-en-18-ol. ent-Kaurene + [Reduced NADPH---hemoprotein reductase] + Oxygen <=> Kaur-16-en-18-ol + [Oxidized NADPH---hemoprotein reductase] + H2O (R06291, EC 1.14.14.86). Catalysed by ent-kaurene oxidase: 106762922.
Step 4: Kaur-16-en-18-ol <=> Kaur-16-en-18-al. Kaur-16-en-18-ol + [Reduced NADPH---hemoprotein reductase] + Oxygen <=> Kaur-16-en-18-al + [Oxidized NADPH---hemoprotein reductase] + 2 H2O (R06292, EC 1.14.14.86). Catalysed by ent-kaurene oxidase: 106762922.
Step 5: Kaur-16-en-18-al <=> Kaur-16-en-18-oic acid. Kaur-16-en-18-al + [Reduced NADPH---hemoprotein reductase] + Oxygen <=> Kaur-16-en-18-oic acid + [Oxidized NADPH---hemoprotein reductase] + H2O (R06293, EC 1.14.14.86). Catalysed by ent-kaurene oxidase: 106762922.
Step 6: Kaur-16-en-18-oic acid <=> ent-7alpha-Hydroxykaur-16-en-19-oic acid. Kaur-16-en-18-oic acid + [Reduced NADPH---hemoprotein reductase] + Oxygen <=> ent-7alpha-Hydroxykaur-16-en-19-oic acid + [Oxidized NADPH---hemoprotein reductase] + H2O (R06294, EC 1.14.14.107). Catalysed by ent-kaurenoic acid monooxygenase: 106774485, 106774855, 106777479.
Step 7: ent-7alpha-Hydroxykaur-16-en-19-oic acid <=> Gibberellin A12 aldehyde. ent-7alpha-Hydroxykaur-16-en-19-oic acid + [Reduced NADPH---hemoprotein reductase] + Oxygen <=> Gibberellin A12 aldehyde + [Oxidized NADPH---hemoprotein reductase] + 2 H2O (R06295, EC 1.14.14.107). Catalysed by ent-kaurenoic acid monooxygenase: 106774485, 106774855, 106777479.
Step 8: Gibberellin A12 aldehyde <=> Gibberellin A12. Gibberellin A12 aldehyde + [Reduced NADPH---hemoprotein reductase] + Oxygen <=> Gibberellin A12 + [Oxidized NADPH---hemoprotein reductase] + H2O (R06297, EC 1.14.14.107). Catalysed by ent-kaurenoic acid monooxygenase: 106774485, 106774855, 106777479.

[Reaction sequence 29]
Step 1: Gibberellin A12 <=> Gibberellin A15 open lactone. Gibberellin A12 + 2-Oxoglutarate + Oxygen <=> Gibberellin A15 open lactone + Succinate + CO2 (R06322, EC 1.14.11.12). Catalysed by gibberellin-44 dioxygenase: 106754720, 106764352, 106765230, 106771067, 106778833, 106779369.
Step 2: Gibberellin A15 open lactone <=> Gibberellin A24. Gibberellin A15 open lactone + 2-Oxoglutarate + Oxygen <=> Gibberellin A24 + Succinate + CO2 + H2O (R06323, EC 1.14.11.12). Catalysed by gibberellin-44 dioxygenase: 106754720, 106764352, 106765230, 106771067, 106778833, 106779369.
Step 3: Gibberellin A24 <=> Gibberellin A9. Gibberellin A24 <=> Gibberellin A9 + CO2 (R06326, EC 1.14.11.12). Catalysed by gibberellin-44 dioxygenase: 106754720, 106764352, 106765230, 106771067, 106778833, 106779369.
Step 4: Gibberellin A9 <=> Gibberellin A4. Gibberellin A9 + 2-Oxoglutarate + Oxygen <=> Gibberellin A4 + Succinate + CO2 (R06336, EC 1.14.11.15). Catalysed by gibberellin 3beta-dioxygenase: 106760989, 106761804, 106761831, 106763690, 106773889.
Step 5: New starting compound: Gibberellin A53 <=> Gibberellin A44 diacid. Gibberellin A53 + 2-Oxoglutarate + Oxygen <=> Gibberellin A44 diacid + Succinate + CO2 (R05097, EC 1.14.11.12). Catalysed by gibberellin-44 dioxygenase: 106754720, 106764352, 106765230, 106771067, 106778833, 106779369.
Step 6: Gibberellin A44 diacid <=> Gibberellin A19. Gibberellin A44 diacid + 2-Oxoglutarate + Oxygen <=> Gibberellin A19 + Succinate + CO2 + H2O (R03806, EC 1.14.11.12). Catalysed by gibberellin-44 dioxygenase: 106754720, 106764352, 106765230, 106771067, 106778833, 106779369.
Step 7: Gibberellin A19 <=> Gibberellin A20. Gibberellin A19 + 2 2-Oxoglutarate + 2 Oxygen <=> Gibberellin A20 + 3 CO2 + 2 Succinate + H2O (R03807, EC 1.14.11.12). Catalysed by gibberellin-44 dioxygenase: 106754720, 106764352, 106765230, 106771067, 106778833, 106779369.
Step 8: Gibberellin A20 <=> Gibberellin A1. Gibberellin A20 + 2-Oxoglutarate + Oxygen <=> Gibberellin A1 + Succinate + CO2 (R03009, EC 1.14.11.15). Catalysed by gibberellin 3beta-dioxygenase: 106760989, 106761804, 106761831, 106763690, 106773889.

This pathway is Metabolic pathways - Vigna radiata (mung bean).
KEGG pathway vra01100
